Citrate cycle (TCA cycle) in an organism or community that the file does not name
Subsystem of AAA027L17_SEED_model (celawson87/reverseEcology), a genome-scale metabolic model of an organism or community that the file does not name. It holds 3 reactions and 2 genes.
The model file names no subsystems; reactions are grouped by the subsystem or pathway that their identifiers have in BiGG, VMH, KEGG or MetaCyc, so a group may be only a fragment of its pathway.

1. Isocitrate:NADP+ oxidoreductase (decarboxylating), EC 1.1.1.42
   NADP + Isocitrate ⇌ H+ + Oxalosuccinate + NADPH  (cytosol_0)
   Genes: AAA027L17_AnnotatedGenome.CDS.1550

2. Oxalosuccinate:NADP+ oxidoreductase (decarboxylating), EC 1.1.1.42
   H+ + Oxalosuccinate → CO2 + 2-Oxoglutarate  (cytosol_0)
   Genes: AAA027L17_AnnotatedGenome.CDS.1550

3. Citrate oxaloacetate-lyase ((pro-3S)-CH2COO- -> acetyl-CoA), EC 2.3.3.1
   Oxaloacetate + H2O + Acetyl-CoA → Citrate + H+ + CoA  (cytosol_0)
   Genes: AAA027L17_AnnotatedGenome.CDS.1548

Genes: AAA027L17_AnnotatedGenome.CDS.1550, AAA027L17_AnnotatedGenome.CDS.1548